# De Novo Triacylglycerol Biosynthesis TG(22:0/12:0/a-21:0) (SMP0109763, PW110806)

Organism: Bos taurus
Category: Metabolite Pathway / Metabolic
Propagated by homology from SMP0036031

## Description
A triglyceride (TG, triacylglycerol, TAG, or triacylglyceride) is an ester derived from glycerol and three fatty acids. Triglycerides are the main constituents of body fat in humans and other animals, as well as vegetable fat. They are also present in the blood to enable the bidirectional transference of adipose fat and blood glucose from the liver, and are a major component of human skin oils (Wikipedia). De novo biosynthesis of triglycerides is also known as the phosphatidic acid pathway, and it is mainly associated with the liver and adipose tissue. All membrane-localized enzymes are coloured dark green in the image. First, dihydroxyacetone phosphate (or glycerone phosphate) from glycolysis is used by the cytosolic enzyme glycerol-3-phosphate dehydrogenase [NAD(+)] to synthesize sn-glycerol 3-phosphate. Second, the mitochondrial outer membrane enzyme glycerol-3-phosphate acyltransferase esterifies an acyl-group to the sn-1 position of sn-glycerol 3-phosphate to form 1-acyl-sn-glycerol 3-phosphate (lysophosphatidic acid or LPA). The next three steps are localized to the endoplasmic reticulum membrane. The enzyme 1-acyl-sn-glycerol-3-phosphate acyltransferase converts LPA into phosphatidic acid (1,2-diacyl-sn-glycerol 3-phosphate) by esterifying an acyl-group to the sn-2 position of the glycerol backbone. Next, magnesium-dependent phosphatidate phosphatase catalyzes the conversion of phosphatidic acid into diacylglycerol. Last, the enzyme diacylglycerol O-acyltransferase synthesizes triacylglycerol from diacylglycerol and a fatty acyl-CoA.

## Proteins
Glycerol-3-phosphate dehydrogenase [NAD(+)], cytoplasmic (GPD1, Q5EA88); Dihydroxyacetone phosphate acyltransferase (GNPAT, A4IF87); Lipin 1 (LPIN1, E1BPE8); Diacylglycerol O-acyltransferase 1 (DGAT1, Q8MK44); 1-acyl-sn-glycerol-3-phosphate acyltransferase alpha (AGPAT1, Q95JH2)

## Metabolites
Anteisoheneicosanoyl-CoA; Coenzyme A; DG(22:0/12:0/0:0); Dihydroxyacetone phosphate; Docosanoyl-CoA; Glycerol 3-phosphate; Hydrogen Ion; LPA(22:0/0:0); Lauroyl-CoA; NAD; NADH; PA(22:0/12:0); Phosphate; TG(22:0/12:0/a-21:0); Water

## Reactions and transport
1. NADH + Dihydroxyacetone phosphate + Hydrogen Ion => NAD + Glycerol 3-phosphate; enzyme: Glycerol-3-phosphate dehydrogenase [NAD(+)], cytoplasmic (GPD1)
2. Docosanoyl-CoA + Glycerol 3-phosphate => Coenzyme A + LPA(22:0/0:0); enzyme: Dihydroxyacetone phosphate acyltransferase (GNPAT)
3. Transport: LPA(22:0/0:0) [Mitochondrial Outer Membrane] => LPA(22:0/0:0) [Endoplasmic Reticulum Membrane]
4. Lauroyl-CoA + LPA(22:0/0:0) => Coenzyme A + PA(22:0/12:0); enzyme: 1-acyl-sn-glycerol-3-phosphate acyltransferase alpha (AGPAT1)
5. Water + PA(22:0/12:0) => DG(22:0/12:0/0:0) + Phosphate; enzyme: Lipin 1 (LPIN1)
6. DG(22:0/12:0/0:0) + Anteisoheneicosanoyl-CoA => Coenzyme A + TG(22:0/12:0/a-21:0); enzyme: Diacylglycerol O-acyltransferase 1 (DGAT1)

## Linked pathways
Glycolysis via Dihydroxyacetone phosphate

## References
PMID 8944226, PMID 16305752, PMID 11860120, PMID 19393038, PMID 11827942, PMID 12077321